One subsystem of Path2Models BMID000000140568, a genome-scale metabolic model of Synechococcus sp. (strain RCC307): 17 reactions and 10 genes.
The model assigns no subsystems; reactions are grouped by the KEGG pathway of their KEGG reaction, so a group may be only a fragment of its pathway. Arrows are two-way because the pipeline did not curate directions.

reaction | equation | compartment | EC | gene rule | PMID
L-Glutamate:ammonia ligase (ADP-forming) | H(+) + L-glutamine zwitterion + ADP + phosphate <=> NH4(+) + ATP + L-glutamate | intracellular | 6.3.1.2 | SynRCC307_1296 | -
L-glutamate:ferredoxin oxidoreductase (transaminating) | 2 H(+) + 2 reduced ferredoxin + 2-oxoglutarate + L-glutamine zwitterion <=> 2 oxidized ferredoxin + 2 L-glutamate | intracellular | 1.4.7.1 | SynRCC307_2164 | -
nitrite:ferredoxin oxidoreductase | nitrite + 2 oxidized ferredoxin + H2O <=> 2 reduced ferredoxin + nitrate | intracellular | 1.7.7.2 | SynRCC307_2489 | -
Ammonia:ferredoxin oxidoreductase | 7 H(+) + nitrite + 6 reduced ferredoxin <=> NH4(+) + 6 oxidized ferredoxin + 2 H2O | intracellular | 1.7.7.1 | SynRCC307_2482 | -
Nitrile aminohydrolase | 2 H2O + a nitrile <=> NH4(+) + fatty acid anion | intracellular | 3.5.5.1, 3.5.5.2, 3.5.5.5, 3.5.5.7 | SynRCC307_1156 | -
L-glutamate:NAD+ oxidoreductase (deaminating) | H2O + NAD(+) + L-glutamate <=> H(+) + NADH(2-) + NH4(+) + 2-oxoglutarate | intracellular | 1.4.1.2, 1.4.1.3, 1.4.1.4 | SynRCC307_1458 | -
L-glutamate:NAD+ oxidoreductase (transaminating) | H(+) + NADH(2-) + 2-oxoglutarate + L-glutamine zwitterion <=> NAD(+) + 2 L-glutamate | intracellular | 1.4.1.14 | SynRCC307_1458 or SynRCC307_0175 or SynRCC307_1124 | -
L-Glutamate:NADP+ oxidoreductase (transaminating) | H(+) + 2-oxoglutarate + L-glutamine zwitterion + NADPH <=> NADP(+) + 2 L-glutamate | intracellular | 1.4.1.13 | SynRCC307_1458 or SynRCC307_0175 or SynRCC307_1124 | -
L-Glutamate:NADP+ oxidoreductase (deaminating) | H2O + NADP(+) + L-glutamate <=> H(+) + NH4(+) + 2-oxoglutarate + NADPH | intracellular | 1.4.1.13, 1.4.1.2, 1.4.1.3, 1.4.1.4 | SynRCC307_1458 | -
NIRBD-RXN.c | 5 H(+) + 3 NADH(2-) + nitrite <=> NH4(+) + 2 H2O + 3 NAD(+) | intracellular | 1.6.6.-, 1.7.1.4 | SynRCC307_2482 | -
nitrite:NAD+ oxidoreductase | H(+) + NADH(2-) + nitrate <=> nitrite + H2O + NAD(+) | intracellular | 1.17.3.2, 1.7.1.1, 1.7.1.2 | SynRCC307_2489 | -
nitrite:NADP+ oxidoreductase | H(+) + nitrate + NADPH <=> nitrite + H2O + NADP(+) | intracellular | 1.7.1.1, 1.7.1.2, 1.7.1.3 | SynRCC307_2489 | -
Nitrite reductase (NAD(P)H) | 5 H(+) + nitrite + 3 NADPH <=> NH4(+) + 2 H2O + 3 NADP(+) | intracellular | 1.7.1.4 | SynRCC307_2482 | -
ammonia:ferricytochrome-c oxidoreductase | 6 H(+) + nitrite + 6 ferrocytochrome c <=> NH4(+) + 2 H2O + 6 ferricytochrome c | intracellular | 1.7.2.2 | SynRCC307_2482 | -
nitrite:acceptor oxidoreductase | nitrite + H2O + an oxidized electron acceptor <=> nitrate + AH2 | intracellular | 1.7.99.4 | SynRCC307_2489 | -
carbonate hydro-lyase (carbon-dioxide-forming) | H(+) + bicarbonate <=> CO(2) + H2O | intracellular | 1.6.5.4, 4.2.1.1 | SynRCC307_2433 | -
Cyanate C-N-lyase | H(+) + CO(2) + carbamate <=> H(+) + isocyanic acid + bicarbonate | intracellular | 4.2.1.104 | SynRCC307_2485 | -

Genes: SynRCC307_1296, SynRCC307_2164, SynRCC307_2489, SynRCC307_2482, SynRCC307_1156, SynRCC307_2433, SynRCC307_2485, SynRCC307_1458, SynRCC307_0175, SynRCC307_1124

Subsystem: Nitrogen metabolism